One subsystem of AGORA2 Bacillus cereus VD048, a genome-scale metabolic model of Bacillus cereus VD048, version 2.01: 19 reactions and 11 genes.

1. alpha-amino acid:NAD+ oxidoreductase (deaminating)
   alpha-Amino acid + Water + Nicotinamide adenine dinucleotide <-> 2-Oxocarboxylate + Nicotinamide adenine dinucleotide - reduced + Ammonium  (cytosol)
   Genes: IIG_RS03595 or WP_002015088.1

2. Hydrolysis of L-alanyl-L-aspartate, EC 3.4.11.23
   L-alanyl-L-aspartate + Water <-> L-alanine + L-aspartate  (cytosol)
   Genes: (IIG_RS16150 or WP_002011939.1 or IIG_RS21450 or IIG_RS29090) or IIG_RS23460 or (IIG_RS03435 or IIG_RS05035) or IIG_RS12180 or IIG_RS08775
   MetaNetX MNXR63966

3. Hydrolysis of L-alanyl-L-glutamine, EC 3.4.11.23
   L-alanyl-L-glutamine + Water <-> L-alanine + L-glutamine  (cytosol)
   Genes: (IIG_RS29090 or IIG_RS21450 or WP_002011939.1 or IIG_RS16150) or IIG_RS23460 or (IIG_RS05035 or IIG_RS03435) or IIG_RS12180 or IIG_RS08775
   MetaNetX MNXR63967

4. Hydrolysis of L-alanyl-L-glutamate, EC 3.4.11.23
   L-alanyl-L-glutamate + Water <-> L-alanine + L-glutamate  (cytosol)
   Genes: (WP_002011939.1 or IIG_RS16150 or IIG_RS21450 or IIG_RS29090) or IIG_RS23460 or (IIG_RS03435 or IIG_RS05035) or IIG_RS12180 or IIG_RS08775
   MetaNetX MNXR46338

5. Hydrolysis of L-alanylglycine, EC 3.4.11.23
   L-alanylglycine + Water <-> L-alanine + Glycine  (cytosol)
   Genes: (IIG_RS29090 or IIG_RS16150 or WP_002011939.1 or IIG_RS21450) or IIG_RS23460 or (IIG_RS03435 or IIG_RS05035) or IIG_RS12180 or IIG_RS08775
   MetaNetX MNXR63968

6. Hydrolysis of L-alanyl-L-histidine, EC 3.4.11.23
   L-alanyl-L-histidine + Water <-> L-alanine + L-histidine  (cytosol)
   Genes: (IIG_RS29090 or IIG_RS21450 or IIG_RS16150 or WP_002011939.1) or IIG_RS23460 or (IIG_RS03435 or IIG_RS05035) or IIG_RS12180 or IIG_RS08775
   MetaNetX MNXR63969

7. Hydrolysis of L-alanyl-L-leucine, EC 3.4.11.23
   L-alanyl-L-leucine + Water <-> L-alanine + L-leucine  (cytosol)
   Genes: (IIG_RS21450 or WP_002011939.1 or IIG_RS16150 or IIG_RS29090) or IIG_RS23460 or (IIG_RS05035 or IIG_RS03435) or IIG_RS12180 or IIG_RS08775
   MetaNetX MNXR14387

8. Hydrolysis of L-alanyl-L-threonine, EC 3.4.11.23
   L-alanyl-L-threonine + Water <-> L-alanine + L-threonine  (cytosol)
   Genes: (IIG_RS16150 or WP_002011939.1 or IIG_RS21450 or IIG_RS29090) or IIG_RS23460 or (IIG_RS05035 or IIG_RS03435) or IIG_RS12180 or IIG_RS08775
   MetaNetX MNXR80879

9. Hydrolysis of L-methionyl-L-alanine, EC 3.4.11.23
   Water + L-methionyl-L-alanine <-> L-alanine + L-methionine  (cytosol)
   Genes: (IIG_RS21450 or IIG_RS16150 or WP_002011939.1 or IIG_RS29090) or IIG_RS23460 or (IIG_RS05035 or IIG_RS03435) or IIG_RS12180 or IIG_RS08775
   MetaNetX MNXR80876

10. Hydrolysis of Glycyl-L-methionine, EC 3.4.11.23
   Glycyl-L-methionine + Water <-> Glycine + L-methionine  (cytosol)
   Genes: (IIG_RS29090 or IIG_RS21450 or IIG_RS16150 or WP_002011939.1) or IIG_RS23460 or (IIG_RS05035 or IIG_RS03435) or IIG_RS12180 or IIG_RS08775
   MetaNetX MNXR63965

11. Hydrolysis of Glycyl-L-asparagine, EC 3.4.11.23
   Glycyl-L-asparagine + Water <-> L-asparagine + Glycine  (cytosol)
   Genes: (IIG_RS29090 or IIG_RS21450 or IIG_RS16150 or WP_002011939.1) or IIG_RS23460 or (IIG_RS03435 or IIG_RS05035) or IIG_RS12180 or IIG_RS08775
   MetaNetX MNXR63971

12. Hydrolysis of Glycyl-L-aspartate, EC 3.4.11.23
   Glycyl-L-aspartate + Water <-> L-aspartate + Glycine  (cytosol)
   Genes: (IIG_RS21450 or WP_002011939.1 or IIG_RS16150 or IIG_RS29090) or IIG_RS23460 or (IIG_RS03435 or IIG_RS05035) or IIG_RS12180 or IIG_RS08775
   MetaNetX MNXR63975

13. Hydrolysis of Glycyl-L-glutamine, EC 3.4.11.23
   Glycyl-L-glutamine + Water <-> L-glutamine + Glycine  (cytosol)
   Genes: (IIG_RS21450 or IIG_RS16150 or WP_002011939.1 or IIG_RS29090) or IIG_RS23460 or (IIG_RS03435 or IIG_RS05035) or IIG_RS12180 or IIG_RS08775
   MetaNetX MNXR63972

14. Hydrolysis of Glycyl-L-glutamate, EC 3.4.11.23
   Glycyl-L-glutamate + Water <-> L-glutamate + Glycine  (cytosol)
   Genes: (IIG_RS29090 or IIG_RS21450 or WP_002011939.1 or IIG_RS16150) or IIG_RS23460 or (IIG_RS03435 or IIG_RS05035) or IIG_RS12180 or IIG_RS08775
   MetaNetX MNXR63973

15. Hydrolysis of Glycylleucine, EC 3.4.11.2
   Glycylleucine + Water <-> Glycine + L-leucine  (cytosol)
   Genes: (IIG_RS21450 or IIG_RS16150 or WP_002011939.1 or IIG_RS29090) or IIG_RS23460 or (IIG_RS05035 or IIG_RS03435) or IIG_RS12180 or IIG_RS08775
   MetaNetX MNXR100349

16. Hydrolysis of Glycylphenylalanine, EC 3.4.11.2
   Glycylphenylalanine + Water <-> Glycine + L-phenylalanine  (cytosol)
   Genes: (IIG_RS21450 or IIG_RS16150 or WP_002011939.1 or IIG_RS29090) or IIG_RS23460 or (IIG_RS03435 or IIG_RS05035) or IIG_RS12180 or IIG_RS08775
   MetaNetX MNXR100357

17. Hydrolysis of Prolylglycine, EC 3.4.13.18
   Glycylproline + Water <-> Glycine + L-proline  (cytosol)
   Genes: (IIG_RS21450 or IIG_RS16150 or WP_002011939.1 or IIG_RS29090) or IIG_RS23460 or (IIG_RS05035 or IIG_RS03435) or IIG_RS12180 or IIG_RS08775
   MetaNetX MNXR100360

18. Hydrolysis of Glycyl-L-tyrosine, EC 3.4.11.23
   Glycyl-L-tyrosine + Water <-> Glycine + L-tyrosine  (cytosol)
   Genes: (IIG_RS29090 or WP_002011939.1 or IIG_RS16150 or IIG_RS21450) or IIG_RS23460 or (IIG_RS05035 or IIG_RS03435) or IIG_RS12180 or IIG_RS08775
   MetaNetX MNXR29607

19. Gly-Cys aminopeptidase
   Gly-Cys + Water -> L-cysteine + Glycine  (cytosol)
   Genes: (IIG_RS29090 or IIG_RS21450 or IIG_RS16150 or WP_002011939.1) or IIG_RS23460 or (IIG_RS05035 or IIG_RS03435) or IIG_RS12180 or IIG_RS08775
   MetaNetX MNXR29604

Genes: IIG_RS03595, WP_002015088.1, IIG_RS16150, WP_002011939.1, IIG_RS21450, IIG_RS29090, IIG_RS23460, IIG_RS03435, IIG_RS05035, IIG_RS12180, IIG_RS08775

Subsystem: Peptide metabolism